bin_140 (David-Lee86/min-com-choc): chorismate biosynthesis from 3-dehydroquinate
Organism: an organism or community that the file does not name
5 reactions and 10 genes.

reaction | equation | compartment | EC | gene rule | PMID
3-Dehydroquinate hydro-lyase | 3-dehydroquinate -> H2O + 3-dehydroshikimate | cytosol | - | - | -
Shikimate:NADP+ 5-oxidoreductase | H+ + 3-dehydroshikimate + NADPH -> shikimate + NADP+ | cytosol | - | (bin_140_contig89_18271_19068_+) or (bin_140_contig52_636_1070_+) or (bin_140_contig52_1043_1435_+) | -
ATP:shikimate 3-phosphotransferase | shikimate + ATP -> H+ + shikimate 3-phosphate + ADP | cytosol | - | bin_140_contig89_17757_18278_+ | -
Phosphoenolpyruvate:3-phosphoshikimate | shikimate 3-phosphate + phosphoenolpyruvate -> 5-enolpyruvoyl-shikimate 3-phosphate + phosphate | cytosol | - | (bin_140_contig89_16783_17748_+) or (bin_140_contig89_16452_16754_+) | -
5-O-(1-Carboxyvinyl)-3-phosphoshikimate phosphate-lyase | 5-enolpyruvoyl-shikimate 3-phosphate -> phosphate + chorismate | cytosol | - | (bin_140_contig52_71_352_+) or (bin_140_contig89_16163_16438_+) or (bin_140_contig52_363_623_+) or (bin_140_contig89_15261_16166_+) | -

Genes: bin_140_contig89_17757_18278_+, bin_140_contig89_16783_17748_+, bin_140_contig89_16452_16754_+, bin_140_contig52_71_352_+, bin_140_contig89_16163_16438_+, bin_140_contig52_363_623_+, bin_140_contig89_15261_16166_+, bin_140_contig89_18271_19068_+, bin_140_contig52_636_1070_+, bin_140_contig52_1043_1435_+